Streptomycin biosynthesis in Propionibacterium avidum 44067
Subsystem of Path2Models BMID000000142322, a genome-scale metabolic model of Propionibacterium avidum 44067. It holds 4 reactions and 5 genes.
The model assigns no subsystems; reactions are grouped by the KEGG pathway of their KEGG reaction, so a group may be only a fragment of its pathway. Arrows are two-way because the pipeline did not curate directions.

1. ATP:D-glucose 6-phosphotransferase (MNXR2720_i), EC 2.7.1.1, 2.7.1.2
   H(+) + beta-D-glucose 6-phosphate(2-) + ADP <-> ATP + D-glucopyranose  (intracellular)
   Genes: PALO_RS07250

2. dTDPglucose 4,6-hydro-lyase (MNXR5009_i), EC 4.2.1.46
   H2O + dTDP-4-dehydro-6-deoxy-alpha-D-glucose <-> dTDP-alpha-D-glucose  (intracellular)
   Genes: rfbB

3. dTTP:alpha-D-glucose-1-phosphate thymidylyltransferase (MNXR31449_i), EC 2.7.7.24, 2.7.7.33
   H(+) + diphosphate(3-) + dTDP-alpha-D-glucose <-> H(+) + dTTP(3-) + alpha-D-glucose 1-phosphate(2-)  (intracellular)
   Genes: rfbA or PALO_RS10880

4. alpha-D-Glucose 1-phosphate 1,6-phosphomutase (MNXR53829_i), EC 5.4.2.2, 5.4.2.5
   beta-D-glucose 6-phosphate(2-) <-> alpha-D-glucose 1-phosphate(2-)  (intracellular)
   Genes: pgm

Genes: PALO_RS07250, rfbB, rfbA, PALO_RS10880, pgm